A KEGG organism pathway
Organism: Helicobacter pylori 2017 (Prokaryotes > Bacteria > Campylobacterota > Helicobacter)
Projected from a reference pathway through KEGG orthologs, so not all of it need apply to this organism.
Only part of this genome's gene assignments is listed here.

Reaction sequence 1
1. D-Fructose 6-phosphate + D-Glyceraldehyde 3-phosphate <=> D-Erythrose 4-phosphate + D-Xylulose 5-phosphate (R01067, EC 2.2.1.1). Catalysed by transketolase: tktA (hp2017_0363).
2. D-Erythrose 4-phosphate + D-Fructose 6-phosphate <=> Sedoheptulose 7-phosphate + D-Glyceraldehyde 3-phosphate. Sedoheptulose 7-phosphate + D-Glyceraldehyde 3-phosphate <=> D-Erythrose 4-phosphate + D-Fructose 6-phosphate (R08575, EC 2.2.1.2). Catalysed by transaldolase: tal (hp2017_1429).
3. Sedoheptulose 7-phosphate + D-Glyceraldehyde 3-phosphate <=> D-Ribose 5-phosphate + D-Xylulose 5-phosphate (R01641, EC 2.2.1.1). Catalysed by transketolase: tktA.
4. D-Xylulose 5-phosphate <=> D-Ribulose 5-phosphate. D-Ribulose 5-phosphate <=> D-Xylulose 5-phosphate (R01529, EC 5.1.3.1). Catalysed by ribulose-phosphate 3-epimerase: rpe (hp2017_1482).
5. D-Ribulose 5-phosphate <=> D-Ribose 5-phosphate. D-Ribose 5-phosphate <=> D-Ribulose 5-phosphate (R01056, EC 5.3.1.6). Catalysed by ribose 5-phosphate isomerase B: rpi (hp2017_0561).

Reaction sequence 2
1. beta-D-Glucose 6-phosphate => D-Glucono-1,5-lactone 6-phosphate. beta-D-Glucose 6-phosphate + NADP+ <=> D-Glucono-1,5-lactone 6-phosphate + NADPH + H+ (R02736, EC 1.1.1.363, 1.1.1.49). Catalysed by glucose-6-phosphate 1-dehydrogenase: hp2017_1052.
2. D-Glucono-1,5-lactone 6-phosphate => 6-Phospho-D-gluconate. D-Glucono-1,5-lactone 6-phosphate + H2O <=> 6-Phospho-D-gluconate (R02035, EC 3.1.1.31). Catalysed by 6-phosphogluconolactonase: hp2017_1053.
3. 6-Phospho-D-gluconate => 2-Dehydro-3-deoxy-6-phospho-D-gluconate. 6-Phospho-D-gluconate <=> 2-Dehydro-3-deoxy-6-phospho-D-gluconate + H2O (R02036, EC 4.2.1.12). Catalysed by phosphogluconate dehydratase: hp2017_1051.
4. 2-Dehydro-3-deoxy-6-phospho-D-gluconate <=> D-Glyceraldehyde 3-phosphate + Pyruvate (R05605, EC 4.1.2.14). Catalysed by 2-dehydro-3-deoxyphosphogluconate aldolase / (4S)-4-hydroxy-2-oxoglutarate aldolase: hp2017_1050.

Reaction sequence 3
1. Oxaloacetate + Acetyl-CoA <=> Citrate. Citrate + CoA <=> Acetyl-CoA + H2O + Oxaloacetate (R00351, EC 2.3.3.1). Catalysed by citrate synthase: hp2017_0027.
2. Citrate => Isocitrate. Citrate <=> cis-Aconitate + H2O (R01325, EC 4.2.1.3). Catalysed by aconitate hydratase 2 / 2-methylisocitrate dehydratase: acnB (hp2017_0762). Then: Isocitrate <=> cis-Aconitate + H2O (R01900, EC 4.2.1.3). Catalysed by aconitate hydratase 2 / 2-methylisocitrate dehydratase: acnB. Alternatively: Citrate <=> Isocitrate (R01324, EC 4.2.1.3). Catalysed by aconitate hydratase 2 / 2-methylisocitrate dehydratase: acnB.
3. Isocitrate => 2-Oxoglutarate. Isocitrate + NADP+ <=> Oxalosuccinate + NADPH + H+ (R01899, EC 1.1.1.42). Catalysed by isocitrate dehydrogenase: icd (hp2017_0028). Then: Oxalosuccinate <=> 2-Oxoglutarate + CO2 (R00268, EC 1.1.1.42). Catalysed by isocitrate dehydrogenase: icd. Alternatively: Isocitrate + NADP+ <=> 2-Oxoglutarate + CO2 + NADPH + H+ (R00267, EC 1.1.1.42). Catalysed by isocitrate dehydrogenase: icd.

Reaction sequence 4
1. L-Serine => O-Acetyl-L-serine. L-Serine + Acetyl-CoA <=> O-Acetyl-L-serine + CoA (R00586, EC 2.3.1.30). Catalysed by serine O-acetyltransferase: cysE (hp2017_1166).
2. O-Acetyl-L-serine + Hydrogen sulfide => L-Cysteine. O-Acetyl-L-serine + Hydrogen sulfide <=> L-Cysteine + Acetate (R00897, EC 2.5.1.47). Catalysed by cysteine synthase: hp2017_0113.

Reaction sequence 5
1. Acetyl-CoA <=> Acetyl phosphate. Acetyl-CoA + Orthophosphate <=> CoA + Acetyl phosphate (R00230, EC 2.3.1.8). Catalysed by phosphate acetyltransferase: hp2017_0888.
2. Acetyl phosphate <=> Acetate. ATP + Acetate <=> ADP + Acetyl phosphate (R00315, EC 2.7.2.1). Catalysed by acetate kinase: ackA (hp2017_0887).

Reaction sequence 6 (genes listed for only part of it)
1. CO2 + D-Ribulose 1,5-bisphosphate => 3-Phospho-D-glycerate. Reaction R00024.
2. 3-Phospho-D-glycerate <=> 3-Phospho-D-glyceroyl phosphate. ATP + 3-Phospho-D-glycerate <=> ADP + 3-Phospho-D-glyceroyl phosphate (R01512, EC 2.7.2.3). Catalysed by phosphoglycerate kinase: pgk (hp2017_1305).
3. 3-Phospho-D-glyceroyl phosphate <=> D-Glyceraldehyde 3-phosphate. D-Glyceraldehyde 3-phosphate + Orthophosphate + NAD+ <=> 3-Phospho-D-glyceroyl phosphate + NADH + H+ (R01061, EC 1.2.1.12). Catalysed by glyceraldehyde 3-phosphate dehydrogenase (phosphorylating): hp2017_0904, hp2017_1306.
4. D-Glyceraldehyde 3-phosphate <=> Glycerone phosphate (R01015, EC 5.3.1.1). Catalysed by triosephosphate isomerase (TIM): tpiA (hp2017_0198).
5. D-Glyceraldehyde 3-phosphate + Glycerone phosphate <=> D-Fructose 1,6-bisphosphate. D-Fructose 1,6-bisphosphate <=> Glycerone phosphate + D-Glyceraldehyde 3-phosphate (R01068, EC 4.1.2.13). Catalysed by fructose-bisphosphate aldolase, class II: fba (hp2017_0180).
6. D-Fructose 1,6-bisphosphate => D-Fructose 6-phosphate. D-Fructose 1,6-bisphosphate + H2O <=> D-Fructose 6-phosphate + Orthophosphate (R00762, EC 3.1.3.11). Catalysed by fructose-1,6-bisphosphatase I: fbp (hp2017_1483).
7. D-Fructose 6-phosphate + D-Glyceraldehyde 3-phosphate <=> D-Erythrose 4-phosphate + D-Xylulose 5-phosphate. Reaction R01067 (tktA), as in step 1 of reaction sequence 1.
8. D-Erythrose 4-phosphate + Glycerone phosphate => Sedoheptulose 1,7-bisphosphate. Sedoheptulose 1,7-bisphosphate <=> Glycerone phosphate + D-Erythrose 4-phosphate (R01829, EC 4.1.2.13). Catalysed by fructose-bisphosphate aldolase, class II: fba.
9. From the product of step 7: D-Erythrose 4-phosphate + D-Fructose 6-phosphate <=> Sedoheptulose 7-phosphate + D-Glyceraldehyde 3-phosphate. Reaction R08575 (tal), as in step 2 of reaction sequence 1.
10. From the product of step 8: Sedoheptulose 1,7-bisphosphate => Sedoheptulose 7-phosphate. Reaction R01845.
11. Sedoheptulose 7-phosphate + D-Glyceraldehyde 3-phosphate <=> D-Ribose 5-phosphate + D-Xylulose 5-phosphate. Reaction R01641 (tktA), as in step 3 of reaction sequence 1.
12. D-Ribose 5-phosphate <=> D-Ribulose 5-phosphate. Reaction R01056 (rpi), as in step 5 of reaction sequence 1.
13. From the product of step 11: D-Xylulose 5-phosphate <=> D-Ribulose 5-phosphate. Reaction R01529 (rpe), as in step 4 of reaction sequence 1.
14. D-Ribulose 5-phosphate => D-Ribulose 1,5-bisphosphate. Reaction R01523.

Reaction sequence 7 (genes listed for only part of it)
1. beta-D-Glucose 6-phosphate => D-Glucono-1,5-lactone 6-phosphate. Reaction R02736 (hp2017_1052), as in step 1 of reaction sequence 2. Alternatively: beta-D-Glucose 6-phosphate + NAD+ <=> D-Glucono-1,5-lactone 6-phosphate + NADH + H+ (R10907, EC 1.1.1.363). Catalysed by glucose-6-phosphate 1-dehydrogenase: hp2017_1052.
2. D-Glucono-1,5-lactone 6-phosphate => 6-Phospho-D-gluconate. Reaction R02035 (hp2017_1053), as in step 2 of reaction sequence 2.
3. 6-Phospho-D-gluconate => D-Ribulose 5-phosphate. Reaction R01528 or R10221.
4. D-Ribulose 5-phosphate <=> D-Xylulose 5-phosphate. Reaction R01529 (rpe), as in step 4 of reaction sequence 1.
5. From the product of step 3: D-Ribulose 5-phosphate <=> D-Ribose 5-phosphate. Reaction R01056 (rpi), as in step 5 of reaction sequence 1.
6. D-Ribose 5-phosphate + D-Xylulose 5-phosphate <=> Sedoheptulose 7-phosphate + D-Glyceraldehyde 3-phosphate. Reaction R01641 (tktA), as in step 3 of reaction sequence 1.
7. Sedoheptulose 7-phosphate + D-Glyceraldehyde 3-phosphate <=> D-Erythrose 4-phosphate + D-Fructose 6-phosphate. Reaction R08575 (tal), as in step 2 of reaction sequence 1.
8. D-Erythrose 4-phosphate + D-Xylulose 5-phosphate <=> D-Fructose 6-phosphate + D-Glyceraldehyde 3-phosphate. Reaction R01067 (tktA), as in step 1 of reaction sequence 1.
9. D-Fructose 6-phosphate <=> alpha-D-Glucose 6-phosphate. alpha-D-Glucose 6-phosphate <=> D-Fructose 6-phosphate (R13199, EC 5.3.1.9). Catalysed by glucose-6-phosphate isomerase: pgi (hp2017_1120).
10. alpha-D-Glucose 6-phosphate <=> beta-D-Glucose 6-phosphate (R02739, EC 5.3.1.9). Catalysed by glucose-6-phosphate isomerase: pgi.

Reaction sequence 8 (genes listed for only part of it)
1. alpha-D-Glucose => alpha-D-Glucose 6-phosphate. ATP + alpha-D-Glucose <=> ADP + alpha-D-Glucose 6-phosphate (R01786, EC 2.7.1.2). Catalysed by glucokinase: glk (hp2017_1054).
2. alpha-D-Glucose 6-phosphate <=> D-Fructose 6-phosphate. Reaction R13199 (pgi), as in step 9 of reaction sequence 7.
3. D-Fructose 6-phosphate => D-Fructose 1,6-bisphosphate. Reaction R00756 or R05805.
4. D-Fructose 1,6-bisphosphate <=> Glycerone phosphate + D-Glyceraldehyde 3-phosphate. Reaction R01068 (fba), as in step 5 of reaction sequence 6.
5. Glycerone phosphate <=> D-Glyceraldehyde 3-phosphate. Reaction R01015 (tpiA), as in step 4 of reaction sequence 6.
6. D-Glyceraldehyde 3-phosphate <=> 3-Phospho-D-glyceroyl phosphate. Reaction R01061 (hp2017_0904, hp2017_1306), as in step 3 of reaction sequence 6.
7. 3-Phospho-D-glyceroyl phosphate <=> 3-Phospho-D-glycerate. Reaction R01512 (pgk), as in step 2 of reaction sequence 6.
8. 3-Phospho-D-glycerate <=> 2-Phospho-D-glycerate. 2-Phospho-D-glycerate <=> 3-Phospho-D-glycerate (R01518, EC 5.4.2.12). Catalysed by 2,3-bisphosphoglycerate-independent phosphoglycerate mutase: pgm (hp2017_0954).
9. 2-Phospho-D-glycerate <=> Phosphoenolpyruvate. 2-Phospho-D-glycerate <=> Phosphoenolpyruvate + H2O (R00658, EC 4.2.1.11). Catalysed by enolase 1/2/3: eno (hp2017_0159).
10. Phosphoenolpyruvate => Pyruvate. Reaction R00200.

Reaction sequence 9 (genes listed for only part of it)
1. Acetyl-CoA + Oxaloacetate <=> Citrate. Reaction R00351 (hp2017_0027), as in step 1 of reaction sequence 3.
2. Citrate => Isocitrate. Reaction R01325 (acnB), as in step 2 of reaction sequence 3. Then: Reaction R01900 (acnB), as in step 2 of reaction sequence 3. Alternatively: Reaction R01324 (acnB), as in step 2 of reaction sequence 3.
3. Isocitrate => 2-Oxoglutarate. Reaction R01899 (icd), as in step 3 of reaction sequence 3. Then: Reaction R00268 (icd), as in step 3 of reaction sequence 3. Alternatively: Reaction R00267 (icd), as in step 3 of reaction sequence 3.
4. 2-Oxoglutarate + Enzyme N6-(lipoyl)lysine => [Dihydrolipoyllysine-residue succinyltransferase] S-succinyldihydrolipoyllysine. Reaction R00621 then R03316 or R01700.
5. [Dihydrolipoyllysine-residue succinyltransferase] S-succinyldihydrolipoyllysine => Succinyl-CoA + Enzyme N6-(dihydrolipoyl)lysine. Reaction R02570.
6. Enzyme N6-(dihydrolipoyl)lysine => Enzyme N6-(lipoyl)lysine. Reaction R07618.
- Alternative to steps 4-5: 2-Oxoglutarate <=> Succinyl-CoA. 2 Reduced ferredoxin + Succinyl-CoA + CO2 + 2 H+ <=> 2 Oxidized ferredoxin + 2-Oxoglutarate + CoA (R01197, EC 1.2.7.11, 1.2.7.3). Catalysed by 2-oxoglutarate/2-oxoacid ferredoxin oxidoreductase subunit alpha: oorA (hp2017_0577); 2-oxoglutarate/2-oxoacid ferredoxin oxidoreductase subunit beta: oorB (hp2017_0578); 2-oxoglutarate ferredoxin oxidoreductase subunit delta: oorD (hp2017_0576); 2-oxoglutarate ferredoxin oxidoreductase subunit gamma: oorC (hp2017_0579).
7. Succinyl-CoA <=> Succinate. Reaction R00405 or R00432 or R00727 or R10343.
8. Succinate <=> Fumarate. Reaction R02164.
9. Fumarate <=> (S)-Malate. (S)-Malate <=> Fumarate + H2O (R01082, EC 4.2.1.2). Catalysed by fumarate hydratase, class II: fumC (hp2017_1284).
10. (S)-Malate => Oxaloacetate. (S)-Malate + Quinone <=> Oxaloacetate + Hydroquinone (R00361, EC 1.1.5.4). Catalysed by malate dehydrogenase (quinone): hp2017_0092.

Reaction sequence 10 (genes listed for only part of it)
1. 3-Phospho-D-glycerate => 3-Phosphonooxypyruvate. 3-Phospho-D-glycerate + NAD+ <=> 3-Phosphonooxypyruvate + NADH + H+ (R01513, EC 1.1.1.95). Catalysed by D-3-phosphoglycerate dehydrogenase / 2-oxoglutarate reductase: serA (hp2017_1009).
2. 3-Phosphonooxypyruvate => O-Phospho-L-serine. Reaction R04173.
3. O-Phospho-L-serine => L-Serine. O-Phospho-L-serine + H2O <=> L-Serine + Orthophosphate (R00582, EC 3.1.3.3). Catalysed by phosphoserine phosphatase: serB (hp2017_0642).

Further reactions
- Acetyl-CoA => Malonyl-CoA. ATP + Acetyl-CoA + HCO3- <=> ADP + Orthophosphate + Malonyl-CoA (R00742, EC 6.4.1.2). Catalysed by acetyl-CoA carboxylase, biotin carboxylase subunit: accC (hp2017_1037); acetyl-CoA carboxylase carboxyl transferase subunit alpha: accA (hp2017_0541); acetyl-CoA carboxylase carboxyl transferase subunit beta: accD (hp2017_0934); acetyl-CoA carboxylase biotin carboxyl carrier protein: accB (hp2017_1036).
- Acetoacetyl-CoA <=> Acetyl-CoA. 2 Acetyl-CoA <=> CoA + Acetoacetyl-CoA (R00238, EC 2.3.1.9). Catalysed by acetyl-CoA C-acetyltransferase: hp2017_0684.
- Acetyl-CoA <=> Pyruvate. 2 Reduced ferredoxin + Acetyl-CoA + CO2 + 2 H+ <=> 2 Oxidized ferredoxin + Pyruvate + CoA (R01196, EC 1.2.7.11). Catalysed by 2-oxoglutarate/2-oxoacid ferredoxin oxidoreductase subunit alpha: oorA; 2-oxoglutarate/2-oxoacid ferredoxin oxidoreductase subunit beta: oorB.
- Pyruvate => Phosphoenolpyruvate. ATP + Pyruvate + H2O <=> AMP + Phosphoenolpyruvate + Orthophosphate (R00199, EC 2.7.9.2). Catalysed by pyruvate, water dikinase: ppsA (hp2017_0126).
- Acetyl-CoA <=> Pyruvate. Pyruvate + CoA + Oxidized flavodoxin <=> Acetyl-CoA + CO2 + Reduced flavodoxin (R10866, EC 1.2.8.1). Catalysed by pyruvate synthase (flavodoxin) subunit A: hp2017_1062; pyruvate synthase (flavodoxin) subunit B: hp2017_1063; pyruvate synthase (flavodoxin) subunit C: hp2017_1060; pyruvate synthase (flavodoxin) subunit D: hp2017_1061.
- Hydrogen peroxide => Oxygen. 2 Hydrogen peroxide <=> Oxygen + 2 H2O (R00009, EC 1.11.1.6). Catalysed by catalase: katA1 (hp2017_0465), katA2 (hp2017_0856).
- Glycine => L-Serine. 5,10-Methylenetetrahydrofolate + Glycine + H2O <=> Tetrahydrofolate + L-Serine (R00945, EC 2.1.2.1). Catalysed by glycine hydroxymethyltransferase: glyA (hp2017_0189).
- 10-Formyltetrahydrofolate => 5,10-Methenyltetrahydrofolate. 5,10-Methenyltetrahydrofolate + H2O <=> 10-Formyltetrahydrofolate + H+ (R01655, EC 3.5.4.9). Catalysed by methylenetetrahydrofolate dehydrogenase (NADP+) / methenyltetrahydrofolate cyclohydrolase: folD (hp2017_0564).
- 5,10-Methenyltetrahydrofolate => 5,10-Methylenetetrahydrofolate. 5,10-Methylenetetrahydrofolate + NADP+ <=> 5,10-Methenyltetrahydrofolate + NADPH (R01220, EC 1.5.1.5). Catalysed by methylenetetrahydrofolate dehydrogenase (NADP+) / methenyltetrahydrofolate cyclohydrolase: folD.
- D-Ribose 5-phosphate <=> 5-Phospho-alpha-D-ribose 1-diphosphate. ATP + D-Ribose 5-phosphate <=> AMP + 5-Phospho-alpha-D-ribose 1-diphosphate (R01049, EC 2.7.6.1). Catalysed by ribose-phosphate pyrophosphokinase: prsA (hp2017_0724).
- (Z)-But-2-ene-1,2,3-tricarboxylate <=> (2S,3R)-3-Hydroxybutane-1,2,3-tricarboxylate. (2S,3R)-3-Hydroxybutane-1,2,3-tricarboxylate <=> (Z)-But-2-ene-1,2,3-tricarboxylate + H2O (R04425, EC 4.2.1.99). Catalysed by aconitate hydratase 2 / 2-methylisocitrate dehydratase: acnB.
- alpha-D-Glucose 6-phosphate <=> beta-D-Fructose 6-phosphate (R02740, EC 5.3.1.9). Catalysed by glucose-6-phosphate isomerase: pgi.
- L-Serine => Ammonia + Pyruvate. L-Serine <=> Pyruvate + Ammonia (R00220, EC 4.3.1.17). Catalysed by L-serine dehydratase: sdaB (hp2017_0137).
- Formamide => Formate + Ammonia. Formamide + H2O <=> Formate + Ammonia (R00524, EC 3.5.1.49). Catalysed by formamidase: amiF (hp2017_1194).

This pathway is Carbon metabolism - Helicobacter pylori 2017.
KEGG pathway hpq01200
Class: Pathway map

Carbon metabolism is the most basic aspect of life. This map presents an overall view of central carbon metabolism, where the number of carbons is shown for each compound denoted by a circle, excluding a cofactor (CoA, CoM, THF, or THMPT) that is replaced by an asterisk. The map contains carbon utilization pathways of glycolysis (map00010), pentose phosphate pathway (map00030), and citrate cycle (map00020), and six known carbon fixation pathways (map00710 and map00720) as well as some pathways of methane metabolism (map00680). The six carbon fixation pathways are: (1) reductive pentose phosphate cycle (Calvin cycle) in plants and cyanobacteria that perform oxygenic photosynthesis, (2) reductive citrate cycle in photosynthetic green sulfur bacteria and some chemolithoautotrophs, (3) 3-hydroxypropionate bi-cycle in photosynthetic green nonsulfur bacteria, two variants of 4-hydroxybutyrate pathways in Crenarchaeota called (4) hydroxypropionate-hydroxybutyrate cycle and (5) dicarboxylate-hydroxybutyrate cycle, and (6) reductive acetyl-CoA pathway in methanogenic bacteria.

Modules complete in this genome
- Cysteine biosynthesis, serine => cysteine (M00021)
- Citrate cycle, first carbon oxidation, oxaloacetate => 2-oxoglutarate (M00010)
- PRPP biosynthesis, ribose-5P => PRPP (M00005)
- Pentose phosphate pathway, non-oxidative phase, fructose-6P => ribose-5P (M00007)
- Entner-Doudoroff pathway, glucose-6P => glyceraldehyde-3P + pyruvate (M00008)
- Phosphate acetyltransferase-acetate kinase pathway, acetyl-CoA => acetate (M00579)
- Pyruvate oxidation, pyruvate => acetyl-CoA (M00307)
